One subsystem of Seed170187_1_SEED_model (streppneumo/isp), a genome-scale metabolic model of an organism or community that the file does not name: 6 reactions and 4 genes.
The model file names no subsystems; reactions are grouped by the subsystem or pathway that their identifiers have in BiGG, VMH, KEGG or MetaCyc, so a group may be only a fragment of its pathway.

reaction | equation | compartment | EC | gene rule | PMID
sn-Glycero-3-phosphocholine glycerophosphohydrolase | Glycerophosphocholine + H2O <=> Glycerol-3-phosphate + Choline | cytosol | 3.1.4.2 | 0000000.0.peg.2308 | -
CTP:sn-glycerol-3-phosphate cytidylyltransferase | Glycerol-3-phosphate + CTP <=> PPi + CDPglycerol | cytosol | 2.7.7.39 | 0000000.0.peg.0 | -
sn-Glycerol-3-phosphate:NAD+ 2-oxidoreductase | Glycerol-3-phosphate + NAD <=> H+ + NADH + Glycerone-phosphate | cytosol | 1.1.1.8 | 0000000.0.peg.1957 | -
sn-Glycerol-3-phosphate:NADP+ 2-oxidoreductase | NADP + Glycerol-3-phosphate <=> H+ + Glycerone-phosphate + NADPH | cytosol | 1.1.1.261 | 0000000.0.peg.1957 | -
sn-Glycero-3-phosphoethanolamine glycerophosphohydrolase | H2O + Glycerophosphoethanolamine <=> Aminoethanol + Glycerol-3-phosphate | cytosol | 3.1.4.2 | 0000000.0.peg.2308 | -
sn-Glycerol-3-phosphate:oxygen 2-oxidoreductase | Glycerol-3-phosphate + O2 => H2O2 + Glycerone-phosphate | cytosol | 1.1.3.21 | 0000000.0.peg.2043 | -

Genes: 0000000.0.peg.0, 0000000.0.peg.2308, 0000000.0.peg.1957, 0000000.0.peg.2043

Subsystem: Glycerophospholipid metabolism